lane122s000605_bin.1.o (franciscozorrilla/soil_auxo): Pentose phosphate pathway
Organism: an organism or community that the file does not name
3 reactions and 2 genes.
The model file names no subsystems; reactions are grouped by the subsystem or pathway that their identifiers have in BiGG, VMH, KEGG or MetaCyc, so a group may be only a fragment of its pathway.

reaction | equation | compartment | EC | gene rule | PMID
RPI: Ribose-5-phosphate isomerase | Alpha-D-Ribose 5-phosphate <=> D-Ribulose 5-phosphate | cytosol | 5.3.1.6 | k141_53669_flag_0_multi_4_9950_len_9712_5 | -
RPE: Ribulose 5-phosphate 3-epimerase | D-Ribulose 5-phosphate <=> D-Xylulose 5-phosphate | cytosol | 5.1.3.1 | k141_152931_flag_0_multi_7_0000_len_2115_3 | -
TKT2: Transketolase | D-Erythrose 4-phosphate + D-Xylulose 5-phosphate <=> D-Fructose 6-phosphate + Glyceraldehyde 3-phosphate | cytosol | 2.2.1.1 | - | -